modelKMX_Insulin (edkerk/pcSecYeastSpecies): Transport (part 80 of 103)
Organism: an organism or community that the file does not name
21468 reactions and 269 genes.
The model file names no subsystems; reactions are grouped by the subsystem or pathway that their identifiers have in BiGG, VMH, KEGG or MetaCyc, so a group may be only a fragment of its pathway.

reaction | equation | compartment | EC | gene rule | PMID
diffusion: L-arginine [e]<=>[c] | L-arginine [cytoplasm] → L-arginine [extracellular] | several | - | KLMA_70001 | -
antiport: agmatine vs L-arginine [e]<=>[c] | agmatine [cytoplasm] + L-arginine [extracellular] → L-arginine [cytoplasm] + agmatine [extracellular] | several | - | KLMA_80054 | -
diffusion: L-arginine [e]<=>[c] | L-arginine [cytoplasm] → L-arginine [extracellular] | several | - | KLMA_30276 | -
antiport: agmatine vs L-arginine [e]<=>[c] | agmatine [cytoplasm] + L-arginine [extracellular] → L-arginine [cytoplasm] + agmatine [extracellular] | several | - | KLMA_50232 | -
diffusion: L-arginine [e]<=>[c] | L-arginine [cytoplasm] → L-arginine [extracellular] | several | - | KLMA_20151 | -
antiport: agmatine vs L-arginine [e]<=>[c] | agmatine [cytoplasm] + L-arginine [extracellular] → L-arginine [cytoplasm] + agmatine [extracellular] | several | - | KLMA_10532 | -
diffusion: L-arginine [e]<=>[c] | L-arginine [cytoplasm] → L-arginine [extracellular] | several | - | KLMA_40084 | -
antiport: H+ vs L-arginine [e]<=>[c] | H+ [cytoplasm] + L-arginine [extracellular] → L-arginine [cytoplasm] + H+ [extracellular] | several | - | KLMA_70001 | -
diffusion: L-arginine [e]<=>[c] | L-arginine [cytoplasm] → L-arginine [extracellular] | several | - | KLMA_50139 | -
antiport: H+ vs L-arginine [e]<=>[c] | H+ [cytoplasm] + L-arginine [extracellular] → L-arginine [cytoplasm] + H+ [extracellular] | several | - | KLMA_60041 | -
diffusion: L-arginine [e]<=>[c] | L-arginine [cytoplasm] → L-arginine [extracellular] | several | - | KLMA_10519 | -
antiport: H+ vs L-arginine [e]<=>[c] | H+ [cytoplasm] + L-arginine [extracellular] → L-arginine [cytoplasm] + H+ [extracellular] | several | - | KLMA_20366 | -
diffusion: L-arginine [e]<=>[c] | L-arginine [cytoplasm] → L-arginine [extracellular] | several | - | KLMA_10008 | -
antiport: H+ vs L-arginine [e]<=>[c] | H+ [cytoplasm] + L-arginine [extracellular] → L-arginine [cytoplasm] + H+ [extracellular] | several | - | KLMA_30073 | -
diffusion: L-arginine [e]<=>[c] | L-arginine [cytoplasm] → L-arginine [extracellular] | several | - | KLMA_10010 | -
antiport: H+ vs L-arginine [e]<=>[c] | H+ [cytoplasm] + L-arginine [extracellular] → L-arginine [cytoplasm] + H+ [extracellular] | several | - | KLMA_80416 | -
diffusion: L-arginine [e]<=>[c] | L-arginine [cytoplasm] → L-arginine [extracellular] | several | - | KLMA_40087 | -
antiport: H+ vs L-arginine [e]<=>[c] | H+ [cytoplasm] + L-arginine [extracellular] → L-arginine [cytoplasm] + H+ [extracellular] | several | - | KLMA_30093 | -
diffusion: L-arginine [e]<=>[c] | L-arginine [cytoplasm] → L-arginine [extracellular] | several | - | KLMA_50065 | -
antiport: H+ vs L-arginine [e]<=>[c] | H+ [cytoplasm] + L-arginine [extracellular] → L-arginine [cytoplasm] + H+ [extracellular] | several | - | KLMA_20795 | -
diffusion: L-arginine [e]<=>[c] | L-arginine [cytoplasm] → L-arginine [extracellular] | several | - | KLMA_40627 | -
antiport: H+ vs L-arginine [e]<=>[c] | H+ [cytoplasm] + L-arginine [extracellular] → L-arginine [cytoplasm] + H+ [extracellular] | several | - | KLMA_20485 | -
diffusion: L-arginine [e]<=>[c] | L-arginine [cytoplasm] → L-arginine [extracellular] | several | - | KLMA_30001 | -
antiport: H+ vs L-arginine [e]<=>[c] | H+ [cytoplasm] + L-arginine [extracellular] → L-arginine [cytoplasm] + H+ [extracellular] | several | - | KLMA_20592 | -
diffusion: L-arginine [e]<=>[c] | L-arginine [cytoplasm] → L-arginine [extracellular] | several | - | KLMA_50001 | -
antiport: H+ vs L-arginine [e]<=>[c] | H+ [cytoplasm] + L-arginine [extracellular] → L-arginine [cytoplasm] + H+ [extracellular] | several | - | KLMA_50233 | -
diffusion: L-arginine [e]<=>[c] | L-arginine [cytoplasm] → L-arginine [extracellular] | several | - | KLMA_60558 | -
antiport: H+ vs L-arginine [e]<=>[c] | H+ [cytoplasm] + L-arginine [extracellular] → L-arginine [cytoplasm] + H+ [extracellular] | several | - | KLMA_70354 | -
antiport: H+ vs L-arginine [e]<=>[c] | H+ [cytoplasm] + L-arginine [extracellular] → L-arginine [cytoplasm] + H+ [extracellular] | several | - | KLMA_50433 | -
antiport: H+ vs L-arginine [e]<=>[c] | H+ [cytoplasm] + L-arginine [extracellular] → L-arginine [cytoplasm] + H+ [extracellular] | several | - | KLMA_40096 | -
antiport: H+ vs L-arginine [e]<=>[c] | H+ [cytoplasm] + L-arginine [extracellular] → L-arginine [cytoplasm] + H+ [extracellular] | several | - | KLMA_20544 | -
antiport: H+ vs L-arginine [e]<=>[c] | H+ [cytoplasm] + L-arginine [extracellular] → L-arginine [cytoplasm] + H+ [extracellular] | several | - | KLMA_20151 | -
antiport: H+ vs L-arginine [e]<=>[c] | H+ [cytoplasm] + L-arginine [extracellular] → L-arginine [cytoplasm] + H+ [extracellular] | several | - | KLMA_40084 | -
antiport: H+ vs L-arginine [e]<=>[c] | H+ [cytoplasm] + L-arginine [extracellular] → L-arginine [cytoplasm] + H+ [extracellular] | several | - | KLMA_50139 | -
antiport: H+ vs L-arginine [e]<=>[c] | H+ [cytoplasm] + L-arginine [extracellular] → L-arginine [cytoplasm] + H+ [extracellular] | several | - | KLMA_80068 | -
antiport: H+ vs L-arginine [e]<=>[c] | H+ [cytoplasm] + L-arginine [extracellular] → L-arginine [cytoplasm] + H+ [extracellular] | several | - | KLMA_80174 | -
antiport: H+ vs L-arginine [e]<=>[c] | H+ [cytoplasm] + L-arginine [extracellular] → L-arginine [cytoplasm] + H+ [extracellular] | several | - | KLMA_10789 | -
antiport: H+ vs L-arginine [e]<=>[c] | H+ [cytoplasm] + L-arginine [extracellular] → L-arginine [cytoplasm] + H+ [extracellular] | several | - | KLMA_60531 | -
antiport: H+ vs L-arginine [e]<=>[c] | H+ [cytoplasm] + L-arginine [extracellular] → L-arginine [cytoplasm] + H+ [extracellular] | several | - | KLMA_80071 | -
antiport: H+ vs L-arginine [e]<=>[c] | H+ [cytoplasm] + L-arginine [extracellular] → L-arginine [cytoplasm] + H+ [extracellular] | several | - | KLMA_10009 | -
antiport: H+ vs L-arginine [e]<=>[c] | H+ [cytoplasm] + L-arginine [extracellular] → L-arginine [cytoplasm] + H+ [extracellular] | several | - | KLMA_30001 | -
antiport: H+ vs L-arginine [e]<=>[c] | H+ [cytoplasm] + L-arginine [extracellular] → L-arginine [cytoplasm] + H+ [extracellular] | several | - | KLMA_50001 | -
antiport: H+ vs L-arginine [e]<=>[c] | H+ [cytoplasm] + L-arginine [extracellular] → L-arginine [cytoplasm] + H+ [extracellular] | several | - | KLMA_60558 | -
diffusion: L-arginine [e]<=>[c] | L-arginine [extracellular] → L-arginine [cytoplasm] | several | - | KLMA_70001 | -
diffusion: L-arginine [e]<=>[c] | L-arginine [extracellular] → L-arginine [cytoplasm] | several | - | KLMA_30276 | -
diffusion: L-arginine [e]<=>[c] | L-arginine [extracellular] → L-arginine [cytoplasm] | several | - | KLMA_20151 | -
diffusion: L-arginine [e]<=>[c] | L-arginine [extracellular] → L-arginine [cytoplasm] | several | - | KLMA_40084 | -
diffusion: L-arginine [e]<=>[c] | L-arginine [extracellular] → L-arginine [cytoplasm] | several | - | KLMA_50139 | -
diffusion: L-arginine [e]<=>[c] | L-arginine [extracellular] → L-arginine [cytoplasm] | several | - | KLMA_10519 | -
diffusion: L-arginine [e]<=>[c] | L-arginine [extracellular] → L-arginine [cytoplasm] | several | - | KLMA_10008 | -
diffusion: L-arginine [e]<=>[c] | L-arginine [extracellular] → L-arginine [cytoplasm] | several | - | KLMA_10010 | -
diffusion: L-arginine [e]<=>[c] | L-arginine [extracellular] → L-arginine [cytoplasm] | several | - | KLMA_40087 | -
diffusion: L-arginine [e]<=>[c] | L-arginine [extracellular] → L-arginine [cytoplasm] | several | - | KLMA_50065 | -
diffusion: L-arginine [e]<=>[c] | L-arginine [extracellular] → L-arginine [cytoplasm] | several | - | KLMA_40627 | -
diffusion: L-arginine [e]<=>[c] | L-arginine [extracellular] → L-arginine [cytoplasm] | several | - | KLMA_30001 | -
diffusion: L-arginine [e]<=>[c] | L-arginine [extracellular] → L-arginine [cytoplasm] | several | - | KLMA_50001 | -
diffusion: L-arginine [e]<=>[c] | L-arginine [extracellular] → L-arginine [cytoplasm] | several | - | KLMA_60558 | -
antiport: agmatine vs D-arginine [e]<=>[c] | D-arginine [cytoplasm] + agmatine [extracellular] → agmatine [cytoplasm] + D-arginine [extracellular] | several | - | KLMA_40123 | -
antiport: agmatine vs D-arginine [e]<=>[c] | agmatine [cytoplasm] + D-arginine [extracellular] → D-arginine [cytoplasm] + agmatine [extracellular] | several | - | KLMA_40123 | -
antiport: agmatine vs D-arginine [e]<=>[c] | D-arginine [cytoplasm] + agmatine [extracellular] → agmatine [cytoplasm] + D-arginine [extracellular] | several | - | KLMA_10394 | -
antiport: agmatine vs D-arginine [e]<=>[c] | agmatine [cytoplasm] + D-arginine [extracellular] → D-arginine [cytoplasm] + agmatine [extracellular] | several | - | KLMA_10394 | -
antiport: agmatine vs D-arginine [e]<=>[c] | D-arginine [cytoplasm] + agmatine [extracellular] → agmatine [cytoplasm] + D-arginine [extracellular] | several | - | KLMA_10071 | -
antiport: agmatine vs D-arginine [e]<=>[c] | agmatine [cytoplasm] + D-arginine [extracellular] → D-arginine [cytoplasm] + agmatine [extracellular] | several | - | KLMA_10071 | -
antiport: agmatine vs D-arginine [e]<=>[c] | D-arginine [cytoplasm] + agmatine [extracellular] → agmatine [cytoplasm] + D-arginine [extracellular] | several | - | KLMA_80054 | -
antiport: agmatine vs D-arginine [e]<=>[c] | agmatine [cytoplasm] + D-arginine [extracellular] → D-arginine [cytoplasm] + agmatine [extracellular] | several | - | KLMA_80054 | -
antiport: agmatine vs D-arginine [e]<=>[c] | D-arginine [cytoplasm] + agmatine [extracellular] → agmatine [cytoplasm] + D-arginine [extracellular] | several | - | KLMA_50232 | -
antiport: agmatine vs D-arginine [e]<=>[c] | agmatine [cytoplasm] + D-arginine [extracellular] → D-arginine [cytoplasm] + agmatine [extracellular] | several | - | KLMA_50232 | -
antiport: agmatine vs D-arginine [e]<=>[c] | D-arginine [cytoplasm] + agmatine [extracellular] → agmatine [cytoplasm] + D-arginine [extracellular] | several | - | KLMA_10532 | -
antiport: agmatine vs D-arginine [e]<=>[c] | agmatine [cytoplasm] + D-arginine [extracellular] → D-arginine [cytoplasm] + agmatine [extracellular] | several | - | KLMA_10532 | -
antiport: agmatine vs H+ [e]=>[c] | H+ [cytoplasm] + agmatine [extracellular] → H+ [extracellular] + agmatine [cytoplasm] | several | - | KLMA_20580 | -
antiport: agmatine vs H+ [e]=>[c] | H+ [extracellular] + agmatine [cytoplasm] → H+ [cytoplasm] + agmatine [extracellular] | several | - | KLMA_20580 | -
antiport: D-arginine vs H+ [e]<=>[c] | H+ [extracellular] + D-arginine [cytoplasm] → H+ [cytoplasm] + D-arginine [extracellular] | several | - | KLMA_70354 | -
symport: D-arginine, H+ [e]=>[c] | H+ [extracellular] + D-arginine [extracellular] → H+ [cytoplasm] + D-arginine [cytoplasm] | several | - | KLMA_50040 | -
antiport: D-arginine vs H+ [e]<=>[c] | H+ [extracellular] + D-arginine [cytoplasm] → H+ [cytoplasm] + D-arginine [extracellular] | several | - | KLMA_60531 | -
symport: D-arginine, H+ [e]=>[c] | H+ [extracellular] + D-arginine [extracellular] → H+ [cytoplasm] + D-arginine [cytoplasm] | several | - | KLMA_10071 | -
antiport: D-arginine vs H+ [e]<=>[c] | H+ [extracellular] + D-arginine [cytoplasm] → H+ [cytoplasm] + D-arginine [extracellular] | several | - | KLMA_60041 | -
symport: D-arginine, H+ [e]=>[c] | H+ [extracellular] + D-arginine [extracellular] → H+ [cytoplasm] + D-arginine [cytoplasm] | several | - | KLMA_80054 | -
antiport: D-arginine vs H+ [e]<=>[c] | H+ [extracellular] + D-arginine [cytoplasm] → H+ [cytoplasm] + D-arginine [extracellular] | several | - | KLMA_30093 | -
symport: D-arginine, H+ [e]=>[c] | H+ [extracellular] + D-arginine [extracellular] → H+ [cytoplasm] + D-arginine [cytoplasm] | several | - | KLMA_30509 | -
antiport: D-arginine vs H+ [e]<=>[c] | H+ [extracellular] + D-arginine [cytoplasm] → H+ [cytoplasm] + D-arginine [extracellular] | several | - | KLMA_20795 | -
symport: D-arginine, H+ [e]=>[c] | H+ [extracellular] + D-arginine [extracellular] → H+ [cytoplasm] + D-arginine [cytoplasm] | several | - | KLMA_10107 | -
antiport: D-arginine vs H+ [e]<=>[c] | H+ [extracellular] + D-arginine [cytoplasm] → H+ [cytoplasm] + D-arginine [extracellular] | several | - | KLMA_20485 | -
symport: D-arginine, H+ [e]=>[c] | H+ [extracellular] + D-arginine [extracellular] → H+ [cytoplasm] + D-arginine [cytoplasm] | several | - | KLMA_30073 | -
antiport: D-arginine vs H+ [e]<=>[c] | H+ [extracellular] + D-arginine [cytoplasm] → H+ [cytoplasm] + D-arginine [extracellular] | several | - | KLMA_20592 | -
symport: D-arginine, H+ [e]=>[c] | H+ [extracellular] + D-arginine [extracellular] → H+ [cytoplasm] + D-arginine [cytoplasm] | several | - | KLMA_30017 | -
antiport: D-arginine vs H+ [e]<=>[c] | H+ [extracellular] + D-arginine [cytoplasm] → H+ [cytoplasm] + D-arginine [extracellular] | several | - | KLMA_50433 | -
symport: D-arginine, H+ [e]=>[c] | H+ [extracellular] + D-arginine [extracellular] → H+ [cytoplasm] + D-arginine [cytoplasm] | several | - | KLMA_60221 | -
antiport: D-arginine vs H+ [e]<=>[c] | H+ [extracellular] + D-arginine [cytoplasm] → H+ [cytoplasm] + D-arginine [extracellular] | several | - | KLMA_80068 | -
symport: D-arginine, H+ [e]=>[c] | H+ [extracellular] + D-arginine [extracellular] → H+ [cytoplasm] + D-arginine [cytoplasm] | several | - | KLMA_50232 | -
diffusion: D-arginine [e]<=>[c] | D-arginine [cytoplasm] → D-arginine [extracellular] | several | - | KLMA_70001 | -
symport: D-arginine, H+ [e]=>[c] | H+ [extracellular] + D-arginine [extracellular] → H+ [cytoplasm] + D-arginine [cytoplasm] | several | - | KLMA_30352 | -
diffusion: D-arginine [e]<=>[c] | D-arginine [cytoplasm] → D-arginine [extracellular] | several | - | KLMA_30276 | -
symport: D-arginine, H+ [e]=>[c] | H+ [extracellular] + D-arginine [extracellular] → H+ [cytoplasm] + D-arginine [cytoplasm] | several | - | KLMA_50507 | -
diffusion: D-arginine [e]<=>[c] | D-arginine [cytoplasm] → D-arginine [extracellular] | several | - | KLMA_20151 | -
symport: D-arginine, H+ [e]=>[c] | H+ [extracellular] + D-arginine [extracellular] → H+ [cytoplasm] + D-arginine [cytoplasm] | several | - | KLMA_70214 | -
diffusion: D-arginine [e]<=>[c] | D-arginine [cytoplasm] → D-arginine [extracellular] | several | - | KLMA_40084 | -
symport: D-arginine, H+ [e]=>[c] | H+ [extracellular] + D-arginine [extracellular] → H+ [cytoplasm] + D-arginine [cytoplasm] | several | - | KLMA_10532 | -
diffusion: D-arginine [e]<=>[c] | D-arginine [cytoplasm] → D-arginine [extracellular] | several | - | KLMA_50139 | -
symport: D-arginine, H+ [e]=>[c] | H+ [extracellular] + D-arginine [extracellular] → H+ [cytoplasm] + D-arginine [cytoplasm] | several | - | KLMA_10386 | -
diffusion: D-arginine [e]<=>[c] | D-arginine [cytoplasm] → D-arginine [extracellular] | several | - | KLMA_10519 | -
symport: D-arginine, H+ [e]=>[c] | H+ [extracellular] + D-arginine [extracellular] → H+ [cytoplasm] + D-arginine [cytoplasm] | several | - | KLMA_70384 | -
diffusion: D-arginine [e]<=>[c] | D-arginine [cytoplasm] → D-arginine [extracellular] | several | - | KLMA_10008 | -
symport: D-arginine, H+ [e]=>[c] | H+ [extracellular] + D-arginine [extracellular] → H+ [cytoplasm] + D-arginine [cytoplasm] | several | - | KLMA_80006 | -
diffusion: D-arginine [e]<=>[c] | D-arginine [cytoplasm] → D-arginine [extracellular] | several | - | KLMA_10010 | -
symport: D-arginine, H+ [e]=>[c] | H+ [extracellular] + D-arginine [extracellular] → H+ [cytoplasm] + D-arginine [cytoplasm] | several | - | KLMA_80007 | -
diffusion: D-arginine [e]<=>[c] | D-arginine [cytoplasm] → D-arginine [extracellular] | several | - | KLMA_40087 | -
symport: D-arginine, H+ [e]=>[c] | H+ [extracellular] + D-arginine [extracellular] → H+ [cytoplasm] + D-arginine [cytoplasm] | several | - | KLMA_40123 | -
diffusion: D-arginine [e]<=>[c] | D-arginine [cytoplasm] → D-arginine [extracellular] | several | - | KLMA_50065 | -
symport: D-arginine, H+ [e]=>[c] | H+ [extracellular] + D-arginine [extracellular] → H+ [cytoplasm] + D-arginine [cytoplasm] | several | - | KLMA_10005 | -
diffusion: D-arginine [e]<=>[c] | D-arginine [cytoplasm] → D-arginine [extracellular] | several | - | KLMA_40627 | -
symport: D-arginine, H+ [e]=>[c] | H+ [extracellular] + D-arginine [extracellular] → H+ [cytoplasm] + D-arginine [cytoplasm] | several | - | KLMA_20833 | -
diffusion: D-arginine [e]<=>[c] | D-arginine [cytoplasm] → D-arginine [extracellular] | several | - | KLMA_30001 | -
symport: D-arginine, H+ [e]=>[c] | H+ [extracellular] + D-arginine [extracellular] → H+ [cytoplasm] + D-arginine [cytoplasm] | several | - | KLMA_50637 | -
diffusion: D-arginine [e]<=>[c] | D-arginine [cytoplasm] → D-arginine [extracellular] | several | - | KLMA_50001 | -
symport: D-arginine, H+ [e]=>[c] | H+ [extracellular] + D-arginine [extracellular] → H+ [cytoplasm] + D-arginine [cytoplasm] | several | - | KLMA_10106 | -
diffusion: D-arginine [e]<=>[c] | D-arginine [cytoplasm] → D-arginine [extracellular] | several | - | KLMA_60558 | -
symport: D-arginine, H+ [e]=>[c] | H+ [extracellular] + D-arginine [extracellular] → H+ [cytoplasm] + D-arginine [cytoplasm] | several | - | KLMA_60074 | -
symport: D-arginine, H+ [e]=>[c] | H+ [extracellular] + D-arginine [extracellular] → H+ [cytoplasm] + D-arginine [cytoplasm] | several | - | KLMA_10394 | -
symport: D-arginine, L-lysine [e]=>[c] | L-lysine [extracellular] + D-arginine [extracellular] → L-lysine [cytoplasm] + D-arginine [cytoplasm] | several | - | KLMA_10169 | -
active diffusion: L-lysine [c]=>[e] | ATP [cytoplasm] + H2O [cytoplasm] + L-lysine [cytoplasm] → H+ [cytoplasm] + ADP [cytoplasm] + phosphate [cytoplasm] + L-lysine [extracellular] | several | - | KLMA_20471 | -
active diffusion: L-lysine [e]=>[c] | ATP [cytoplasm] + H2O [cytoplasm] + L-lysine [extracellular] → H+ [cytoplasm] + ADP [cytoplasm] + phosphate [cytoplasm] + L-lysine [cytoplasm] | several | - | KLMA_10655 | -
active diffusion: L-lysine [c]=>[e] | ATP [cytoplasm] + H2O [cytoplasm] + L-lysine [cytoplasm] → H+ [cytoplasm] + ADP [cytoplasm] + phosphate [cytoplasm] + L-lysine [extracellular] | several | - | KLMA_10655 | -
active diffusion: L-lysine [e]=>[c] | ATP [cytoplasm] + H2O [cytoplasm] + L-lysine [extracellular] → H+ [cytoplasm] + ADP [cytoplasm] + phosphate [cytoplasm] + L-lysine [cytoplasm] | several | - | KLMA_40244 | -
active diffusion: L-lysine [c]=>[e] | ATP [cytoplasm] + H2O [cytoplasm] + L-lysine [cytoplasm] → H+ [cytoplasm] + ADP [cytoplasm] + phosphate [cytoplasm] + L-lysine [extracellular] | several | - | KLMA_40244 | -
active diffusion: L-lysine [e]=>[c] | ATP [cytoplasm] + H2O [cytoplasm] + L-lysine [extracellular] → H+ [cytoplasm] + ADP [cytoplasm] + phosphate [cytoplasm] + L-lysine [cytoplasm] | several | - | KLMA_40245 | -
active diffusion: L-lysine [c]=>[e] | ATP [cytoplasm] + H2O [cytoplasm] + L-lysine [cytoplasm] → H+ [cytoplasm] + ADP [cytoplasm] + phosphate [cytoplasm] + L-lysine [extracellular] | several | - | KLMA_40245 | -
active diffusion: L-lysine [e]=>[c] | ATP [cytoplasm] + H2O [cytoplasm] + L-lysine [extracellular] → H+ [cytoplasm] + ADP [cytoplasm] + phosphate [cytoplasm] + L-lysine [cytoplasm] | several | - | KLMA_10653 | -
active diffusion: L-lysine [c]=>[e] | ATP [cytoplasm] + H2O [cytoplasm] + L-lysine [cytoplasm] → H+ [cytoplasm] + ADP [cytoplasm] + phosphate [cytoplasm] + L-lysine [extracellular] | several | - | KLMA_10653 | -
symport: D-arginine, L-lysine [e]=>[c] | L-lysine [extracellular] + D-arginine [extracellular] → L-lysine [cytoplasm] + D-arginine [cytoplasm] | several | - | KLMA_10684 | -
antiport: H+ vs L-lysine [e]<=>[c] | H+ [extracellular] + L-lysine [cytoplasm] → H+ [cytoplasm] + L-lysine [extracellular] | several | - | KLMA_10009 | -
symport: H+, L-lysine [e]=>[c] | H+ [extracellular] + L-lysine [extracellular] → H+ [cytoplasm] + L-lysine [cytoplasm] | several | - | KLMA_50040 | -
antiport: H+ vs L-lysine [e]<=>[c] | H+ [extracellular] + L-lysine [cytoplasm] → H+ [cytoplasm] + L-lysine [extracellular] | several | - | KLMA_30001 | -
symport: H+, L-lysine [e]=>[c] | H+ [extracellular] + L-lysine [extracellular] → H+ [cytoplasm] + L-lysine [cytoplasm] | several | - | KLMA_10106 | -
antiport: H+ vs L-lysine [e]<=>[c] | H+ [extracellular] + L-lysine [cytoplasm] → H+ [cytoplasm] + L-lysine [extracellular] | several | - | KLMA_50001 | -
symport: H+, L-lysine [e]=>[c] | H+ [extracellular] + L-lysine [extracellular] → H+ [cytoplasm] + L-lysine [cytoplasm] | several | - | KLMA_60074 | -
antiport: H+ vs L-lysine [e]<=>[c] | H+ [extracellular] + L-lysine [cytoplasm] → H+ [cytoplasm] + L-lysine [extracellular] | several | - | KLMA_60558 | -
symport: H+, L-lysine [e]=>[c] | H+ [extracellular] + L-lysine [extracellular] → H+ [cytoplasm] + L-lysine [cytoplasm] | several | - | KLMA_10394 | -
antiport: H+ vs L-lysine [e]<=>[c] | H+ [extracellular] + L-lysine [cytoplasm] → H+ [cytoplasm] + L-lysine [extracellular] | several | - | KLMA_70001 | -
symport: H+, L-lysine [e]=>[c] | H+ [extracellular] + L-lysine [extracellular] → H+ [cytoplasm] + L-lysine [cytoplasm] | several | - | KLMA_10071 | -
antiport: H+ vs L-lysine [e]<=>[c] | H+ [extracellular] + L-lysine [cytoplasm] → H+ [cytoplasm] + L-lysine [extracellular] | several | - | KLMA_60041 | -
symport: H+, L-lysine [e]=>[c] | H+ [extracellular] + L-lysine [extracellular] → H+ [cytoplasm] + L-lysine [cytoplasm] | several | - | KLMA_80054 | -
antiport: H+ vs L-lysine [e]<=>[c] | H+ [extracellular] + L-lysine [cytoplasm] → H+ [cytoplasm] + L-lysine [extracellular] | several | - | KLMA_20366 | -
symport: H+, L-lysine [e]=>[c] | H+ [extracellular] + L-lysine [extracellular] → H+ [cytoplasm] + L-lysine [cytoplasm] | several | - | KLMA_30509 | -
antiport: H+ vs L-lysine [e]<=>[c] | H+ [extracellular] + L-lysine [cytoplasm] → H+ [cytoplasm] + L-lysine [extracellular] | several | - | KLMA_30073 | -
symport: H+, L-lysine [e]=>[c] | H+ [extracellular] + L-lysine [extracellular] → H+ [cytoplasm] + L-lysine [cytoplasm] | several | - | KLMA_10107 | -
antiport: H+ vs L-lysine [e]<=>[c] | H+ [extracellular] + L-lysine [cytoplasm] → H+ [cytoplasm] + L-lysine [extracellular] | several | - | KLMA_30093 | -
symport: H+, L-lysine [e]=>[c] | H+ [extracellular] + L-lysine [extracellular] → H+ [cytoplasm] + L-lysine [cytoplasm] | several | - | KLMA_20366 | -
antiport: H+ vs L-lysine [e]<=>[c] | H+ [extracellular] + L-lysine [cytoplasm] → H+ [cytoplasm] + L-lysine [extracellular] | several | - | KLMA_20795 | -
symport: H+, L-lysine [e]=>[c] | H+ [extracellular] + L-lysine [extracellular] → H+ [cytoplasm] + L-lysine [cytoplasm] | several | - | KLMA_30073 | -
antiport: H+ vs L-lysine [e]<=>[c] | H+ [extracellular] + L-lysine [cytoplasm] → H+ [cytoplasm] + L-lysine [extracellular] | several | - | KLMA_70354 | -
symport: H+, L-lysine [e]=>[c] | H+ [extracellular] + L-lysine [extracellular] → H+ [cytoplasm] + L-lysine [cytoplasm] | several | - | KLMA_80416 | -
antiport: H+ vs L-lysine [e]<=>[c] | H+ [extracellular] + L-lysine [cytoplasm] → H+ [cytoplasm] + L-lysine [extracellular] | several | - | KLMA_20485 | -
symport: H+, L-lysine [e]=>[c] | H+ [extracellular] + L-lysine [extracellular] → H+ [cytoplasm] + L-lysine [cytoplasm] | several | - | KLMA_70214 | -
antiport: H+ vs L-lysine [e]<=>[c] | H+ [extracellular] + L-lysine [cytoplasm] → H+ [cytoplasm] + L-lysine [extracellular] | several | - | KLMA_20592 | -
symport: H+, L-lysine [e]=>[c] | H+ [extracellular] + L-lysine [extracellular] → H+ [cytoplasm] + L-lysine [cytoplasm] | several | - | KLMA_30017 | -
antiport: H+ vs L-lysine [e]<=>[c] | H+ [extracellular] + L-lysine [cytoplasm] → H+ [cytoplasm] + L-lysine [extracellular] | several | - | KLMA_50233 | -
symport: H+, L-lysine [e]=>[c] | H+ [extracellular] + L-lysine [extracellular] → H+ [cytoplasm] + L-lysine [cytoplasm] | several | - | KLMA_60221 | -
antiport: H+ vs L-lysine [e]<=>[c] | H+ [extracellular] + L-lysine [cytoplasm] → H+ [cytoplasm] + L-lysine [extracellular] | several | - | KLMA_50232 | -
symport: H+, L-lysine [e]=>[c] | H+ [extracellular] + L-lysine [extracellular] → H+ [cytoplasm] + L-lysine [cytoplasm] | several | - | KLMA_50232 | -
antiport: H+ vs L-lysine [e]<=>[c] | H+ [extracellular] + L-lysine [cytoplasm] → H+ [cytoplasm] + L-lysine [extracellular] | several | - | KLMA_10532 | -
symport: H+, L-lysine [e]=>[c] | H+ [extracellular] + L-lysine [extracellular] → H+ [cytoplasm] + L-lysine [cytoplasm] | several | - | KLMA_30352 | -
antiport: H+ vs L-lysine [e]<=>[c] | H+ [extracellular] + L-lysine [cytoplasm] → H+ [cytoplasm] + L-lysine [extracellular] | several | - | KLMA_50433 | -
symport: H+, L-lysine [e]=>[c] | H+ [extracellular] + L-lysine [extracellular] → H+ [cytoplasm] + L-lysine [cytoplasm] | several | - | KLMA_50507 | -
antiport: H+ vs L-lysine [e]<=>[c] | H+ [extracellular] + L-lysine [cytoplasm] → H+ [cytoplasm] + L-lysine [extracellular] | several | - | KLMA_40096 | -
symport: H+, L-lysine [e]=>[c] | H+ [extracellular] + L-lysine [extracellular] → H+ [cytoplasm] + L-lysine [cytoplasm] | several | - | KLMA_10532 | -
antiport: H+ vs L-lysine [e]<=>[c] | H+ [extracellular] + L-lysine [cytoplasm] → H+ [cytoplasm] + L-lysine [extracellular] | several | - | KLMA_20544 | -
symport: H+, L-lysine [e]=>[c] | H+ [extracellular] + L-lysine [extracellular] → H+ [cytoplasm] + L-lysine [cytoplasm] | several | - | KLMA_10386 | -
antiport: H+ vs L-lysine [e]<=>[c] | H+ [extracellular] + L-lysine [cytoplasm] → H+ [cytoplasm] + L-lysine [extracellular] | several | - | KLMA_20151 | -
symport: H+, L-lysine [e]=>[c] | H+ [extracellular] + L-lysine [extracellular] → H+ [cytoplasm] + L-lysine [cytoplasm] | several | - | KLMA_70384 | -
antiport: H+ vs L-lysine [e]<=>[c] | H+ [extracellular] + L-lysine [cytoplasm] → H+ [cytoplasm] + L-lysine [extracellular] | several | - | KLMA_40084 | -
symport: H+, L-lysine [e]=>[c] | H+ [extracellular] + L-lysine [extracellular] → H+ [cytoplasm] + L-lysine [cytoplasm] | several | - | KLMA_80006 | -
antiport: H+ vs L-lysine [e]<=>[c] | H+ [extracellular] + L-lysine [cytoplasm] → H+ [cytoplasm] + L-lysine [extracellular] | several | - | KLMA_80174 | -
symport: H+, L-lysine [e]=>[c] | H+ [extracellular] + L-lysine [extracellular] → H+ [cytoplasm] + L-lysine [cytoplasm] | several | - | KLMA_80007 | -
antiport: H+ vs L-lysine [e]<=>[c] | H+ [extracellular] + L-lysine [cytoplasm] → H+ [cytoplasm] + L-lysine [extracellular] | several | - | KLMA_50139 | -
symport: H+, L-lysine [e]=>[c] | H+ [extracellular] + L-lysine [extracellular] → H+ [cytoplasm] + L-lysine [cytoplasm] | several | - | KLMA_10102 | -
antiport: H+ vs L-lysine [e]<=>[c] | H+ [extracellular] + L-lysine [cytoplasm] → H+ [cytoplasm] + L-lysine [extracellular] | several | - | KLMA_80068 | -
symport: H+, L-lysine [e]=>[c] | H+ [extracellular] + L-lysine [extracellular] → H+ [cytoplasm] + L-lysine [cytoplasm] | several | - | KLMA_60557 | -
antiport: H+ vs L-lysine [e]<=>[c] | H+ [extracellular] + L-lysine [cytoplasm] → H+ [cytoplasm] + L-lysine [extracellular] | several | - | KLMA_40123 | -
symport: H+, L-lysine [e]=>[c] | H+ [extracellular] + L-lysine [extracellular] → H+ [cytoplasm] + L-lysine [cytoplasm] | several | - | KLMA_70152 | -
antiport: H+ vs L-lysine [e]<=>[c] | H+ [extracellular] + L-lysine [cytoplasm] → H+ [cytoplasm] + L-lysine [extracellular] | several | - | KLMA_60074 | -
symport: H+, L-lysine [e]=>[c] | H+ [extracellular] + L-lysine [extracellular] → H+ [cytoplasm] + L-lysine [cytoplasm] | several | - | KLMA_80122 | -
antiport: H+ vs L-lysine [e]<=>[c] | H+ [extracellular] + L-lysine [cytoplasm] → H+ [cytoplasm] + L-lysine [extracellular] | several | - | KLMA_10789 | -
symport: H+, L-lysine [e]=>[c] | H+ [extracellular] + L-lysine [extracellular] → H+ [cytoplasm] + L-lysine [cytoplasm] | several | - | KLMA_40123 | -
antiport: H+ vs L-lysine [e]<=>[c] | H+ [extracellular] + L-lysine [cytoplasm] → H+ [cytoplasm] + L-lysine [extracellular] | several | - | KLMA_10394 | -
symport: H+, L-lysine [e]=>[c] | H+ [extracellular] + L-lysine [extracellular] → H+ [cytoplasm] + L-lysine [cytoplasm] | several | - | KLMA_10005 | -
antiport: H+ vs L-lysine [e]<=>[c] | H+ [extracellular] + L-lysine [cytoplasm] → H+ [cytoplasm] + L-lysine [extracellular] | several | - | KLMA_10071 | -
symport: H+, L-lysine [e]=>[c] | H+ [extracellular] + L-lysine [extracellular] → H+ [cytoplasm] + L-lysine [cytoplasm] | several | - | KLMA_20833 | -
antiport: H+ vs L-lysine [e]<=>[c] | H+ [extracellular] + L-lysine [cytoplasm] → H+ [cytoplasm] + L-lysine [extracellular] | several | - | KLMA_80054 | -
symport: H+, L-lysine [e]=>[c] | H+ [extracellular] + L-lysine [extracellular] → H+ [cytoplasm] + L-lysine [cytoplasm] | several | - | KLMA_50637 | -
antiport: H+ vs L-lysine [e]<=>[c] | H+ [extracellular] + L-lysine [cytoplasm] → H+ [cytoplasm] + L-lysine [extracellular] | several | - | KLMA_80071 | -
antiport: H+ vs L-lysine [e]<=>[c] | H+ [cytoplasm] + L-lysine [extracellular] → H+ [extracellular] + L-lysine [cytoplasm] | several | - | KLMA_10009 | -
diffusion: L-lysine [e]<=>[c] | L-lysine [cytoplasm] → L-lysine [extracellular] | several | - | KLMA_30276 | -
antiport: H+ vs L-lysine [e]<=>[c] | H+ [cytoplasm] + L-lysine [extracellular] → H+ [extracellular] + L-lysine [cytoplasm] | several | - | KLMA_30001 | -
diffusion: L-lysine [e]<=>[c] | L-lysine [cytoplasm] → L-lysine [extracellular] | several | - | KLMA_20151 | -
antiport: H+ vs L-lysine [e]<=>[c] | H+ [cytoplasm] + L-lysine [extracellular] → H+ [extracellular] + L-lysine [cytoplasm] | several | - | KLMA_50001 | -
diffusion: L-lysine [e]<=>[c] | L-lysine [cytoplasm] → L-lysine [extracellular] | several | - | KLMA_40084 | -
antiport: H+ vs L-lysine [e]<=>[c] | H+ [cytoplasm] + L-lysine [extracellular] → H+ [extracellular] + L-lysine [cytoplasm] | several | - | KLMA_60558 | -
diffusion: L-lysine [e]<=>[c] | L-lysine [cytoplasm] → L-lysine [extracellular] | several | - | KLMA_50139 | -
antiport: H+ vs L-lysine [e]<=>[c] | H+ [cytoplasm] + L-lysine [extracellular] → H+ [extracellular] + L-lysine [cytoplasm] | several | - | KLMA_70001 | -
diffusion: L-lysine [e]<=>[c] | L-lysine [cytoplasm] → L-lysine [extracellular] | several | - | KLMA_10519 | -
antiport: H+ vs L-lysine [e]<=>[c] | H+ [cytoplasm] + L-lysine [extracellular] → H+ [extracellular] + L-lysine [cytoplasm] | several | - | KLMA_60041 | -
diffusion: L-lysine [e]<=>[c] | L-lysine [cytoplasm] → L-lysine [extracellular] | several | - | KLMA_10008 | -
antiport: H+ vs L-lysine [e]<=>[c] | H+ [cytoplasm] + L-lysine [extracellular] → H+ [extracellular] + L-lysine [cytoplasm] | several | - | KLMA_20366 | -
diffusion: L-lysine [e]<=>[c] | L-lysine [cytoplasm] → L-lysine [extracellular] | several | - | KLMA_10010 | -
antiport: H+ vs L-lysine [e]<=>[c] | H+ [cytoplasm] + L-lysine [extracellular] → H+ [extracellular] + L-lysine [cytoplasm] | several | - | KLMA_30073 | -
diffusion: L-lysine [e]<=>[c] | L-lysine [cytoplasm] → L-lysine [extracellular] | several | - | KLMA_40087 | -
antiport: H+ vs L-lysine [e]<=>[c] | H+ [cytoplasm] + L-lysine [extracellular] → H+ [extracellular] + L-lysine [cytoplasm] | several | - | KLMA_30093 | -
diffusion: L-lysine [e]<=>[c] | L-lysine [cytoplasm] → L-lysine [extracellular] | several | - | KLMA_40627 | -
antiport: H+ vs L-lysine [e]<=>[c] | H+ [cytoplasm] + L-lysine [extracellular] → H+ [extracellular] + L-lysine [cytoplasm] | several | - | KLMA_20795 | -
diffusion: L-lysine [e]<=>[c] | L-lysine [cytoplasm] → L-lysine [extracellular] | several | - | KLMA_30001 | -
antiport: H+ vs L-lysine [e]<=>[c] | H+ [cytoplasm] + L-lysine [extracellular] → H+ [extracellular] + L-lysine [cytoplasm] | several | - | KLMA_70354 | -
diffusion: L-lysine [e]<=>[c] | L-lysine [cytoplasm] → L-lysine [extracellular] | several | - | KLMA_50001 | -
antiport: H+ vs L-lysine [e]<=>[c] | H+ [cytoplasm] + L-lysine [extracellular] → H+ [extracellular] + L-lysine [cytoplasm] | several | - | KLMA_20485 | -
diffusion: L-lysine [e]<=>[c] | L-lysine [cytoplasm] → L-lysine [extracellular] | several | - | KLMA_60558 | -
antiport: H+ vs L-lysine [e]<=>[c] | H+ [cytoplasm] + L-lysine [extracellular] → H+ [extracellular] + L-lysine [cytoplasm] | several | - | KLMA_20592 | -
diffusion: L-lysine [e]<=>[c] | L-lysine [cytoplasm] → L-lysine [extracellular] | several | - | KLMA_70001 | -
antiport: H+ vs L-lysine [e]<=>[c] | H+ [cytoplasm] + L-lysine [extracellular] → H+ [extracellular] + L-lysine [cytoplasm] | several | - | KLMA_50233 | -
antiport: H+ vs L-lysine [e]<=>[c] | H+ [cytoplasm] + L-lysine [extracellular] → H+ [extracellular] + L-lysine [cytoplasm] | several | - | KLMA_50232 | -
antiport: H+ vs L-lysine [e]<=>[c] | H+ [cytoplasm] + L-lysine [extracellular] → H+ [extracellular] + L-lysine [cytoplasm] | several | - | KLMA_10532 | -
antiport: H+ vs L-lysine [e]<=>[c] | H+ [cytoplasm] + L-lysine [extracellular] → H+ [extracellular] + L-lysine [cytoplasm] | several | - | KLMA_50433 | -
antiport: H+ vs L-lysine [e]<=>[c] | H+ [cytoplasm] + L-lysine [extracellular] → H+ [extracellular] + L-lysine [cytoplasm] | several | - | KLMA_40096 | -
antiport: H+ vs L-lysine [e]<=>[c] | H+ [cytoplasm] + L-lysine [extracellular] → H+ [extracellular] + L-lysine [cytoplasm] | several | - | KLMA_20544 | -
antiport: H+ vs L-lysine [e]<=>[c] | H+ [cytoplasm] + L-lysine [extracellular] → H+ [extracellular] + L-lysine [cytoplasm] | several | - | KLMA_20151 | -
antiport: H+ vs L-lysine [e]<=>[c] | H+ [cytoplasm] + L-lysine [extracellular] → H+ [extracellular] + L-lysine [cytoplasm] | several | - | KLMA_40084 | -
antiport: H+ vs L-lysine [e]<=>[c] | H+ [cytoplasm] + L-lysine [extracellular] → H+ [extracellular] + L-lysine [cytoplasm] | several | - | KLMA_80174 | -
antiport: H+ vs L-lysine [e]<=>[c] | H+ [cytoplasm] + L-lysine [extracellular] → H+ [extracellular] + L-lysine [cytoplasm] | several | - | KLMA_50139 | -
antiport: H+ vs L-lysine [e]<=>[c] | H+ [cytoplasm] + L-lysine [extracellular] → H+ [extracellular] + L-lysine [cytoplasm] | several | - | KLMA_80068 | -
antiport: H+ vs L-lysine [e]<=>[c] | H+ [cytoplasm] + L-lysine [extracellular] → H+ [extracellular] + L-lysine [cytoplasm] | several | - | KLMA_40123 | -
antiport: H+ vs L-lysine [e]<=>[c] | H+ [cytoplasm] + L-lysine [extracellular] → H+ [extracellular] + L-lysine [cytoplasm] | several | - | KLMA_60074 | -
antiport: H+ vs L-lysine [e]<=>[c] | H+ [cytoplasm] + L-lysine [extracellular] → H+ [extracellular] + L-lysine [cytoplasm] | several | - | KLMA_10789 | -
antiport: H+ vs L-lysine [e]<=>[c] | H+ [cytoplasm] + L-lysine [extracellular] → H+ [extracellular] + L-lysine [cytoplasm] | several | - | KLMA_10394 | -
antiport: H+ vs L-lysine [e]<=>[c] | H+ [cytoplasm] + L-lysine [extracellular] → H+ [extracellular] + L-lysine [cytoplasm] | several | - | KLMA_10071 | -
antiport: H+ vs L-lysine [e]<=>[c] | H+ [cytoplasm] + L-lysine [extracellular] → H+ [extracellular] + L-lysine [cytoplasm] | several | - | KLMA_80054 | -
antiport: H+ vs L-lysine [e]<=>[c] | H+ [cytoplasm] + L-lysine [extracellular] → H+ [extracellular] + L-lysine [cytoplasm] | several | - | KLMA_80071 | -
diffusion: L-lysine [e]<=>[c] | L-lysine [extracellular] → L-lysine [cytoplasm] | several | - | KLMA_30276 | -
diffusion: L-lysine [e]<=>[c] | L-lysine [extracellular] → L-lysine [cytoplasm] | several | - | KLMA_20151 | -
diffusion: L-lysine [e]<=>[c] | L-lysine [extracellular] → L-lysine [cytoplasm] | several | - | KLMA_40084 | -
diffusion: L-lysine [e]<=>[c] | L-lysine [extracellular] → L-lysine [cytoplasm] | several | - | KLMA_50139 | -
diffusion: L-lysine [e]<=>[c] | L-lysine [extracellular] → L-lysine [cytoplasm] | several | - | KLMA_10519 | -
diffusion: L-lysine [e]<=>[c] | L-lysine [extracellular] → L-lysine [cytoplasm] | several | - | KLMA_10008 | -
diffusion: L-lysine [e]<=>[c] | L-lysine [extracellular] → L-lysine [cytoplasm] | several | - | KLMA_10010 | -
diffusion: L-lysine [e]<=>[c] | L-lysine [extracellular] → L-lysine [cytoplasm] | several | - | KLMA_40087 | -
diffusion: L-lysine [e]<=>[c] | L-lysine [extracellular] → L-lysine [cytoplasm] | several | - | KLMA_40627 | -
diffusion: L-lysine [e]<=>[c] | L-lysine [extracellular] → L-lysine [cytoplasm] | several | - | KLMA_30001 | -
diffusion: L-lysine [e]<=>[c] | L-lysine [extracellular] → L-lysine [cytoplasm] | several | - | KLMA_50001 | -
diffusion: L-lysine [e]<=>[c] | L-lysine [extracellular] → L-lysine [cytoplasm] | several | - | KLMA_60558 | -
diffusion: L-lysine [e]<=>[c] | L-lysine [extracellular] → L-lysine [cytoplasm] | several | - | KLMA_70001 | -
antiport: D-arginine vs H+ [e]<=>[c] | H+ [cytoplasm] + D-arginine [extracellular] → H+ [extracellular] + D-arginine [cytoplasm] | several | - | KLMA_70354 | -
antiport: D-arginine vs H+ [e]<=>[c] | H+ [cytoplasm] + D-arginine [extracellular] → H+ [extracellular] + D-arginine [cytoplasm] | several | - | KLMA_60531 | -
antiport: D-arginine vs H+ [e]<=>[c] | H+ [cytoplasm] + D-arginine [extracellular] → H+ [extracellular] + D-arginine [cytoplasm] | several | - | KLMA_60041 | -
antiport: D-arginine vs H+ [e]<=>[c] | H+ [cytoplasm] + D-arginine [extracellular] → H+ [extracellular] + D-arginine [cytoplasm] | several | - | KLMA_30093 | -
antiport: D-arginine vs H+ [e]<=>[c] | H+ [cytoplasm] + D-arginine [extracellular] → H+ [extracellular] + D-arginine [cytoplasm] | several | - | KLMA_20795 | -
antiport: D-arginine vs H+ [e]<=>[c] | H+ [cytoplasm] + D-arginine [extracellular] → H+ [extracellular] + D-arginine [cytoplasm] | several | - | KLMA_20485 | -
antiport: D-arginine vs H+ [e]<=>[c] | H+ [cytoplasm] + D-arginine [extracellular] → H+ [extracellular] + D-arginine [cytoplasm] | several | - | KLMA_20592 | -
antiport: D-arginine vs H+ [e]<=>[c] | H+ [cytoplasm] + D-arginine [extracellular] → H+ [extracellular] + D-arginine [cytoplasm] | several | - | KLMA_50433 | -